One subsystem of Lactobacillus parabuchneri strain FAM23279 (Tjmoutinho/Lactobacillus), a genome-scale metabolic model of Lentilactobacillus parabuchneri: 7 reactions and 6 genes.
The model file names no subsystems; reactions are grouped by the subsystem or pathway that their identifiers have in BiGG, VMH, KEGG or MetaCyc, so a group may be only a fragment of its pathway.

1. UDP-N-acetylmuramoyl-L-alanyl-D-glutamate:L-lysine gamma-ligase (ADP-forming), EC 6.3.2.7
   ATP + L-Lysine + UDP-N-acetylmuramoyl-L-alanyl-D-glutamate <=> ADP + Phosphate + H+ + UDP-N-acetylmuramoyl-L-alanyl-D-glutamyl-L-lysine  (cytosol)
   Genes: 152331_._31_._peg_._2090

2. Undecaprenyl-diphosphate phosphohydrolase, EC 3.6.1.27
   H2O + Bactoprenyl diphosphate => Phosphate + 2 H+ + Undecaprenylphosphate  (cytosol)
   Genes: 152331_._31_._peg_._1002 or 152331_._31_._peg_._1003

3. UDPMurAc(oyl-L-Ala-D-gamma-Glu-L-Lys-D-Ala-D-Ala):undecaprenyl-phosphate phospho-N-acetylmuramoyl-pentapeptide-transferase, EC 2.7.8.13
   Undecaprenylphosphate + UDPMurAc(oyl-L-Ala-D-gamma-Glu-L-Lys-D-Ala-D-Ala) <=> UMP + MurAc(oyl-L-Ala-D-gamma-Glu-L-Lys-D-Ala-D-Ala)-diphospho- undecaprenol  (cytosol)
   Genes: 152331_._31_._peg_._263

4. UDP-N-acetylmuramoyl-L-alanyl-gamma-D-glutamyl-meso-2,6-diaminopimeloyl-D-alanyl-D-alanine:undecaprenyl-phosphate phospho-N-acetylmuramoyl-pentapeptide-transferase, EC 2.7.8.13
   Undecaprenylphosphate + UDP-N-acetylmuramoyl-L-alanyl-D-glutamyl-6-carboxy-L-lysyl-D-alanyl- D-alanine <=> UMP + Undecaprenyl-diphospho-N-acetylmuramoyl-L-alanyl-D-glutamyl-meso-2-6-diaminopimeloyl-D-alanyl-D-alanine  (cytosol)
   Genes: 152331_._31_._peg_._263

5. UDP-N-acetyl-D-glucosamine:undecaprenyl-diphospho-N-acetylmuramoyl-L-alanyl-gamma-D-glutamyl-meso-2,6-diaminopimeloyl-D-alanyl-D-alanine 4-beta-N-acetylglucosaminlytransferase, EC 2.4.1.227
   UDP-N-acetylglucosamine + Undecaprenyl-diphospho-N-acetylmuramoyl-L-alanyl-D-glutamyl-meso-2-6-diaminopimeloyl-D-alanyl-D-alanine <=> UDP + Undecaprenyl-diphospho-N-acetylmuramoyl--N-acetylglucosamine-L-ala-D-glu-meso-2-6-diaminopimeloyl-D-ala-D-ala  (cytosol)
   Genes: 152331_._31_._peg_._261

6. UDP-N-acetyl-D-glucosamine:N-acetyl-alpha-D-muramyl(oyl-L-Ala-gamma-D-Glu-L-Lys-D-Ala-D-Ala)-diphosphoundecaprenol 4-beta-N-acetylglucosaminlytransferase, EC 2.4.1.227
   UDP-N-acetylglucosamine + MurAc(oyl-L-Ala-D-gamma-Glu-L-Lys-D-Ala-D-Ala)-diphospho- undecaprenol <=> UDP + Undecaprenyl-diphospho-N-acetylmuramoyl-(N-acetylglucosamine)-L-alanyl-gamma-D-glutamyl-L-lysyl-D-alanyl-D-alanine  (cytosol)
   Genes: 152331_._31_._peg_._261

7. Undecaprenyl-diphospho-N-acetylmuramoyl-(N-acetylglucosamine)-L-alanyl-gamma-D-glutamyl-L-lysyl-D-alanyl-D-alanine:ammonia ligase (ADP-forming), EC 6.3.5.-
   ATP + NH3 + Undecaprenyl-diphospho-N-acetylmuramoyl-(N-acetylglucosamine)-L-alanyl-gamma-D-glutamyl-L-lysyl-D-alanyl-D-alanine => ADP + Phosphate + H+ + Undecaprenyl-diphospho-N-acetylmuramoyl-(N-acetylglucosamine)-L-alanyl-D-isoglutaminyl-L-lysyl-D-alanyl-D-alanine  (cytosol)
   Genes: 152331_._31_._peg_._2099

Genes: 152331_._31_._peg_._261, 152331_._31_._peg_._263, 152331_._31_._peg_._2090, 152331_._31_._peg_._2099, 152331_._31_._peg_._1002, 152331_._31_._peg_._1003

Subsystem: Peptidoglycan biosynthesis